Citrate cycle (TCA cycle) in Escherichia coli O139:H28 (strain E24377A / ETEC)
Subsystem of Path2Models BMID000000141502, a genome-scale metabolic model of Escherichia coli O139:H28 (strain E24377A / ETEC). It holds 25 reactions and 51 genes.
The model assigns no subsystems; reactions are grouped by the KEGG pathway of their KEGG reaction, so a group may be only a fragment of its pathway. Arrows are two-way because the pipeline did not curate directions.

1. oxalosuccinate carboxy-lyase (2-oxoglutarate-forming), EC 1.1.1.41, 1.1.1.42, 4.1.1.-
   H(+) + oxalatosuccinate(3-) ⇌ CO(2) + 2-oxoglutarate  (intracellular)
   Genes: EcE24377A_1299 or MetaCyc_GH7P_1289_MONOMER

2. R00621, EC 1.2.4.2
   2 H(+) + 2-oxoglutarate + Thiamine diphosphate ⇌ CO(2) + 3-Carboxy-1-hydroxypropyl-ThPP  (intracellular)
   Genes: EcE24377A_0752 or EcE24377A_0118 or EcE24377A_0753

3. R03316, EC 1.2.4.2
   [Dihydrolipoyllysine-residue succinyltransferase] S-succinyldihydrolipoyllysine + Thiamine diphosphate ⇌ 3-Carboxy-1-hydroxypropyl-ThPP + Enzyme N6-(lipoyl)lysine  (intracellular)
   Genes: EcE24377A_0752 or EcE24377A_0118 or EcE24377A_0753

4. R03270, EC 1.2.4.1
   H(+) + [Dihydrolipoyllysine-residue acetyltransferase] S-acetyldihydrolipoyllysine + Thiamine diphosphate ⇌ 2-Hydroxyethyl-ThPP + Enzyme N6-(lipoyl)lysine  (intracellular)
   Genes: EcE24377A_0116 or EcE24377A_0117 or EcE24377A_0118

5. pyruvate:thiamin diphosphate acetaldehydetransferase (decarboxylating), EC 1.2.4.1, 2.2.1.6, 4.1.1.1
   H(+) + H(+) + pyruvate + Thiamine diphosphate ⇌ CO(2) + 2-Hydroxyethyl-ThPP  (intracellular)
   Genes: EcE24377A_0116 or EcE24377A_0079 or EcE24377A_0080 or EcE24377A_4179 or EcE24377A_4180 or EcE24377A_4279 or EcE24377A_4280 or EcE24377A_0117 or EcE24377A_0118 or MetaCyc_GH7P_938_MONOMER or MetaCyc_GH7P_115_MONOMER

6. ATP:oxaloacetate carboxy-lyase (transphosphorylating;phosphoenolpyruvate-forming), EC 4.1.1.49
   CO(2) + ADP + phosphoenolpyruvate ⇌ ATP + oxaloacetate  (intracellular)
   Genes: EcE24377A_3877 or EcE24377A_4495 or MetaCyc_GH7P_3856_MONOMER

7. acetyl-CoA:oxaloacetate C-acetyltransferase (thioester-hydrolysing), EC 2.3.3.1, 2.3.3.3, 4.1.3.7
   H2O + acetyl-CoA(4-) + oxaloacetate ⇌ H(+) + CoA + citrate  (intracellular)
   Genes: EcE24377A_0747 or EcE24377A_0637 or EcE24377A_0638 or EcE24377A_0639 or MetaCyc_GH7P_741_MONOMER

8. citrate hydro-lyase (cis-aconitate-forming), EC 4.2.1.3, 4.2.1.4
   H2O + cis-aconitate(3-) ⇌ citrate  (intracellular)
   Genes: EcE24377A_0120 or EcE24377A_0798 or EcE24377A_1478 or MetaCyc_GH7P_119_MONOMER or MetaCyc_GH7P_1466_MONOMER

9. acetyl-CoA:oxaloacetate C-acetyltransferase [(pro-S)-carboxymethyl-forming, ADP-phosphorylating], EC 2.3.3.8, 4.1.3.6
   CoA + citrate + ATP ⇌ acetyl-CoA(4-) + oxaloacetate + ADP + phosphate  (intracellular)
   Genes: EcE24377A_0747 or EcE24377A_0637 or EcE24377A_0638 or EcE24377A_0639

10. acetyl-CoA:enzyme N6-(dihydrolipoyl)lysine S-acetyltransferase, EC 2.3.1.12
   dihydrolipoylprotein + acetyl-CoA(4-) ⇌ CoA + [Dihydrolipoyllysine-residue acetyltransferase] S-acetyldihydrolipoyllysine  (intracellular)
   Genes: EcE24377A_0117 or EcE24377A_0116 or EcE24377A_0118

11. pyruvate:ferredoxin 2-oxidoreductase (CoA-acetylating), EC 1.2.7.-, 1.2.7.1
   H(+) + CO(2) + reduced ferredoxin + acetyl-CoA(4-) ⇌ CoA + oxidized ferredoxin + pyruvate  (intracellular)
   Genes: EcE24377A_0116 or EcE24377A_0117 or EcE24377A_0118 or EcE24377A_0894 or EcE24377A_1000 or EcE24377A_3588 or EcE24377A_4490 or EcE24377A_1561

12. 2-oxoglutarate:ferredoxin oxidoreductase (decarboxylating), EC 1.2.7.3
   2 H(+) + CO(2) + 2 reduced ferredoxin + succinyl-CoA(5-) ⇌ CoA + 2 oxidized ferredoxin + 2-oxoglutarate  (intracellular)
   Genes: EcE24377A_0118 or EcE24377A_0752 or EcE24377A_0753

13. Isocitrate:NAD+ oxidoreductase (decarboxylating), EC 1.1.1.286, 1.1.1.41
   NAD(+) + isocitrate(3-) ⇌ NADH(2-) + CO(2) + 2-oxoglutarate  (intracellular)
   Genes: EcE24377A_1299

14. GTP:oxaloacetate carboxy-lyase (adding GTP;phosphoenolpyruvate-forming), EC 4.1.1.32
   H(+) + oxaloacetate + GTP ⇌ CO(2) + GDP(2-) + phosphoenolpyruvate  (intracellular)
   Genes: EcE24377A_3877 or EcE24377A_4495

15. ITP:oxaloacetate carboxy-lyase (adding ITP; phosphoenolpyruvate-forming), EC 4.1.1.32, 4.1.1.49
   H(+) + CO(2) + phosphoenolpyruvate + IDP ⇌ ITP(3-) + oxaloacetate  (intracellular)
   Genes: EcE24377A_3877 or EcE24377A_4495

16. Succinate:CoA ligase (IDP-forming), EC 6.2.1.4
   H(+) + phosphate + IDP + succinyl-CoA(5-) ⇌ CoA + succinate(2-) + ITP(3-)  (intracellular)
   Genes: EcE24377A_0754 or EcE24377A_0755

17. Succinate:CoA ligase (ADP-forming), EC 6.2.1.4, 6.2.1.5
   ADP + phosphate + succinyl-CoA(5-) ⇌ CoA + succinate(2-) + ATP  (intracellular)
   Genes: EcE24377A_0754 or EcE24377A_0755

18. Succinate:CoA ligase (GDP-forming), EC 6.2.1.4
   H(+) + CoA + succinate(2-) + GTP ⇌ GDP(2-) + phosphate + succinyl-CoA(5-)  (intracellular)
   Genes: EcE24377A_0754 or EcE24377A_0755

19. succinyl-CoA:enzyme N6-(dihydrolipoyl)lysine S-succinyltransferase, EC 2.3.1.61
   dihydrolipoylprotein + succinyl-CoA(5-) ⇌ CoA + [Dihydrolipoyllysine-residue succinyltransferase] S-succinyldihydrolipoyllysine  (intracellular)
   Genes: EcE24377A_0753 or EcE24377A_0118 or EcE24377A_0752

20. Succinate:ubiquinone oxidoreductase, EC 1.3.5.1
   succinate(2-) + Ubiquinone ⇌ Ubiquinol + fumarate(2-)  (intracellular)
   Genes: EcE24377A_0748 or EcE24377A_0749 or EcE24377A_0750 or EcE24377A_0751 or EcE24377A_4710 or EcE24377A_4711 or EcE24377A_4712 or EcE24377A_4713

21. (S)-malate hydro-lyase (fumarate-forming), EC 4.2.1.2
   H2O + fumarate(2-) ⇌ (S)-malate  (intracellular)
   Genes: EcE24377A_1818 or EcE24377A_1820 or EcE24377A_4676 or MetaCyc_GH7P_1804_MONOMER or MetaCyc_GH7P_1805_MONOMER or MetaCyc_GH7P_4657_MONOMER

22. (S)-malate:NAD+ oxidoreductase, EC 1.1.1.299, 1.1.1.37, 1.1.1.38
   H(+) + NADH(2-) + oxaloacetate ⇌ NAD(+) + (S)-malate  (intracellular)
   Genes: EcE24377A_3719 or MetaCyc_GH7P_3697_MONOMER

23. enzyme N6-(dihydrolipoyl)lysine:NAD+ oxidoreductase, EC 1.8.1.4
   H(+) + NADH(2-) + Enzyme N6-(lipoyl)lysine ⇌ dihydrolipoylprotein + NAD(+)  (intracellular)
   Genes: EcE24377A_0118 or EcE24377A_0752 or EcE24377A_0753 or EcE24377A_0116 or EcE24377A_0117

24. Isocitrate:NADP+ oxidoreductase, EC 1.1.1.42
   H(+) + oxalatosuccinate(3-) + NADPH ⇌ NADP(+) + isocitrate(3-)  (intracellular)
   Genes: EcE24377A_1299

25. isocitrate hydro-lyase (cis-aconitate-forming), EC 4.2.1.3
   H2O + cis-aconitate(3-) ⇌ isocitrate(3-)  (intracellular)
   Genes: EcE24377A_0120 or EcE24377A_0798 or EcE24377A_1478